One subsystem of AGORA2 Streptococcus agalactiae STIR CD 26, a genome-scale metabolic model of Streptococcus agalactiae STIR CD 26, version 2.01: 3 reactions and 9 genes.

1. 3, 4-Dihydroxyphenylethyleneglycol:NAD+ Oxidoreductase, EC 1.1.1.1
   3,4-Dihydroxymandelaldehyde + H+ + NADH <-> 3,4-Dihydroxyphenylethyleneglycol + NAD+  (cytosol)
   Genes: SAG0130_RS117100 or QOR44_RS07990 [WP_001200719.1] or SAG0130_RS117095

2. ATP:[protein]-L-tyrosine O-phosphotransferase (receptor-type)
   ATP + H+ + Protein tyrosine <-> Protein Tyrosine Phosphate + ADP  (cytosol)
   Genes: WP_000162286.1 or WP_000728124.1 or WP_001215135.1 or WP_000884290.1

3. Tyrosine Transaminase, EC 2.6.1.1, 2.6.1.5, 2.6.1.57, 2.6.1.9
   2-Oxoglutarate + L-tyrosine <-> 3-(4-hydroxyphenyl)pyruvate + L-glutamate  (cytosol)
   Genes: 1154854.3.1140_21.peg or 1154854.3.654_18.peg

Genes: SAG0130_RS117100, QOR44_RS07990, SAG0130_RS117095, WP_000162286.1, WP_000728124.1, WP_001215135.1, WP_000884290.1, 1154854.3.1140_21.peg, 1154854.3.654_18.peg

Subsystem: Tyrosine metabolism